SRR9274653.asm1 (Gibbons-Lab/2021_microbiome_course_data): Alternate Carbon Metabolism
Organism: an organism or community that the file does not name
96 reactions and 65 genes.
The model file names no subsystems; reactions are grouped by the subsystem or pathway that their identifiers have in BiGG, VMH, KEGG or MetaCyc, so a group may be only a fragment of its pathway.

1. S-Propane-1,2-diol facilitated transport (12PPDt)
   (S)-Propane-1,2-diol [extracellular space] <=> (S)-Propane-1,2-diol [cytosol]
   Genes: k141_20_85
   MetaNetX MNXR94684

2. Lacaldehyde reductase (S-propane-1,2-diol forming) (LCARS), EC 1.1.1.77
   H+ + L-Lactaldehyde + NADH <=> (S)-Propane-1,2-diol + NAD+  (cytosol)
   Genes: k141_30_516
   Rhea 15933, 15934; KEGG R02258; MetaNetX MNXR95714

3. 2-dehydro-3-deoxy-D-arabinonate Aldolase (2DDARAA)
   2-dehydro-3-deoxy-D-arabinonate <=> Glycolaldehyde + Pyruvate  (cytosol)
   Genes: k141_2_8

4. 2-dehydro-D-gluconate reductase (NADH) (2DGLCNRx)
   2-Dehydro-D-gluconate + H+ + NADH => D-Gluconate + NAD+  (cytosol)
   Genes: k141_25_10
   Rhea 27910, 27911; MetaNetX MNXR94783

5. Gluconokinase (GNK), EC 2.7.1.12
   ATP + D-Gluconate => 6-Phospho-D-gluconate + ADP + H+  (cytosol)
   Genes: k141_0_210
   Rhea 19433, 19434; KEGG R01737; MetaNetX MNXR100390

6. Phosphogluconate phosphatase (GNP)
   6-Phospho-D-gluconate + H2O => D-Gluconate + Phosphate  (cytosol)
   Genes: k141_12_34 or k141_28_54

7. 2-dehydro-D-gluconate reductase (NADPH) (2DGLCNRy), EC 1.1.1.215
   2-Dehydro-D-gluconate + H+ + NADPH => D-Gluconate + NADP+  (cytosol)
   Genes: k141_25_10
   Rhea 16653, 16654; KEGG R01739; MetaNetX MNXR94784

8. Alpha-amylase (periplasm) (AAMYLpp)
   1,4-alpha-D-glucan => Maltohexaose  (periplasm)
   Genes: k141_12_12 or k141_18_1
   MetaNetX MNXR95153

9. Arbutin 6-phosphate glucohydrolase (AB6PGH), EC 3.2.1.86
   Arbutin 6-phosphate + H2O => D-Glucose 6-phosphate + Hydroquinone  (cytosol)
   Genes: k141_27_51
   MetaNetX MNXR95165

10. Phosphoglucomutase (PGMT), EC 5.4.2.2, 5.4.2.5, 5.4.2.8
   D-Glucose 1-phosphate <=> D-Glucose 6-phosphate  (cytosol)
   Genes: k141_12_34 or k141_28_54 or k141_2_5 or k141_8_67
   KEGG R08639; MetaNetX MNXR102548

11. N-acetylmuramate 6-phosphate hydrolase (ACM6PH), EC 4.2.1.126
   N-acetylmuramate 6-phosphate + H2O => N-Acetyl-D-glucosamine 6-phosphate + D-Lactate  (cytosol)
   Rhea 26410, 26411; KEGG R08555; MetaNetX MNXR95273

12. N-acetylglucosamine-6-phosphate deacetylase (AGDC), EC 3.5.1.25
   N-Acetyl-D-glucosamine 6-phosphate + H2O => Acetate + D-Glucosamine 6-phosphate  (cytosol)
   Genes: k141_27_40
   Rhea 22936, 22937; KEGG R02059; MetaNetX MNXR95528

13. N-acetylmannosamine 6-phosphate epimerase (AMANAPEr), EC 5.1.3.9
   N-Acetyl-D-mannosamine 6-phosphate <=> N-Acetyl-D-glucosamine 6-phosphate  (cytosol)
   Rhea 25257, 25258; KEGG R02087; MetaNetX MNXR95804

14. Adenosine hydrolase (ADNUC), EC 3.2.2.1, 3.2.2.7, 3.2.2.8
   Adenosine + H2O => Adenine + D-Ribose  (cytosol)
   Genes: k141_23_210
   Rhea 18669, 18670; KEGG R01245; MetaNetX MNXR95459

15. Ribokinase (RBK), EC 2.7.1.15
   ATP + D-Ribose => ADP + H+ + Alpha-D-Ribose 5-phosphate  (cytosol)
   Genes: k141_20_92
   MetaNetX MNXR103431

16. Phosphopentomutase (PPM), EC 5.4.2.2, 5.4.2.7
   Alpha-D-Ribose 1-phosphate <=> Alpha-D-Ribose 5-phosphate  (cytosol)
   Genes: k141_2_5 or k141_8_67
   MetaNetX MNXR103115

17. Ribose 5-phosphate phosphatase (R5PP)
   H2O + Alpha-D-Ribose 5-phosphate => Phosphate + D-Ribose  (cytosol)
   Genes: k141_15_26 or k141_28_54 or k141_30_461
   MetaNetX MNXR103410

18. Alcohol dehydrogenase (methanol) (ALCD1), EC 1.1.1.244
   Methanol + NAD+ <=> Formaldehyde + H+ + NADH  (cytosol)
   Genes: k141_30_516
   Rhea 19401, 19402; KEGG R00605; MetaNetX MNXR95708

19. Alcohol dehydrogenase (glycerol) (ALCD19), EC 1.1.1.21, 1.1.1.72
   D-Glyceraldehyde + H+ + NADH <=> Glycerol + NAD+  (cytosol)
   Genes: k141_30_516 or k141_8_21
   Rhea 30027, 30028; KEGG R01036; MetaNetX MNXR95709

20. Alcohol dehydrogenase (butanol) (ALCD4), EC 1.1.1.-
   Butanol + NAD+ <=> Butanal + H+ + NADH  (cytosol)
   Genes: k141_30_516 or k141_8_21
   Rhea 33199, 33200; KEGG R03544; MetaNetX MNXR95728

21. Aldehyde dehydrogenase (butanal, NAD) (ALDD4)
   Butanal + H2O + NAD+ => Butyrate (n-C4:0) + 2 H+ + NADH  (cytosol)
   MetaNetX MNXR95755

22. Allantoate amidohydrolase (ALLTAMH), EC 3.5.3.9
   Allantoate + 2 H2O + 2 H+ => CO2 + 2 Ammonium + (-)-Ureidoglycolate  (cytosol)
   Rhea 32279, 32280; MetaNetX MNXR95768

23. N-acetyl-D-mannosamine kinase (AMANK), EC 2.7.1.60
   N-Acetyl-D-mannosamine + ATP => N-Acetyl-D-mannosamine 6-phosphate + ADP + H+  (cytosol)
   Genes: k141_30_479 or k141_30_486
   Rhea 25253, 25254; KEGG R02705; MetaNetX MNXR95805

24. L-arabinose isomerase (ARAI), EC 5.3.1.4, 5.3.1.5
   L-Arabinose <=> L-Ribulose  (cytosol)
   Genes: k141_20_29
   MetaNetX MNXR95922

25. L-ribulokinase (L-ribulose) (RBK_L1), EC 2.7.1.16
   ATP + L-Ribulose => ADP + H+ + L-Ribulose 5-phosphate  (cytosol)
   Genes: k141_20_31
   Rhea 22072, 22073; KEGG R02439; MetaNetX MNXR103433

26. L-ribulose-phosphate 4-epimerase (RBP4E), EC 5.1.3.4
   L-Ribulose 5-phosphate <=> D-Xylulose 5-phosphate  (cytosol)
   Genes: k141_20_30 or k141_30_19
   Rhea 22368, 22369; KEGG R05850; MetaNetX MNXR103434

27. L-ascorbate 6-phosphate lactonase (ASCBPL), EC 3.1.1.-
   L-ascorbate-6-phosphate + H2O => 3-keto-L-gulonate-6-phosphate + H+  (cytosol)
   Rhea 28803, 28804; KEGG R07677; MetaNetX MNXR138067

28. 3-keto-L-gulonate 6-phosphate decarboxylase (KG6PDC), EC 4.1.1.85
   3-keto-L-gulonate-6-phosphate + H+ => CO2 + L-Xylulose 5-phosphate  (cytosol)
   Rhea 14353, 14354; KEGG R07125; MetaNetX MNXR100935

29. L-xylulose 5-phosphate 3-epimerase (X5PL3E), EC 5.-.-.-, 5.1.3.22
   L-Xylulose 5-phosphate => L-Ribulose 5-phosphate  (cytosol)
   Rhea 18497, 18498; KEGG R03244; MetaNetX MNXR105224

30. 6-phospho-beta-glucosidase (BGLA1)
   6-Phospho-beta-D-glucosyl-(1,4)-D-glucose + H2O => D-Glucose 6-phosphate + D-Glucose  (cytosol)
   Genes: k141_27_51
   MetaNetX MNXR96242

31. Xylose isomerase (XYLI2), EC 5.3.1.5
   D-Glucose <=> D-Fructose  (cytosol)
   Genes: k141_30_497
   Rhea 28546, 28547; KEGG R00307; MetaNetX MNXR105254

32. Hexokinase (D-fructose:ATP) (HEX7), EC 2.7.1.1, 2.7.1.4
   ATP + D-Fructose => ADP + D-Fructose 6-phosphate + H+  (cytosol)
   Genes: k141_20_92 or k141_8_17
   KEGG R00867; MetaNetX MNXR100614

33. D-fructose 6-phosphate phosphatase (F6PP)
   D-Fructose 6-phosphate + H2O => D-Fructose + Phosphate  (cytosol)
   Genes: k141_15_26 or k141_28_54 or k141_30_461
   MetaNetX MNXR99077

34. Mannitol-1-phosphate 5-dehydrogenase (M1PD), EC 1.1.1.17
   D-Mannitol 1-phosphate + NAD+ <=> D-Fructose 6-phosphate + H+ + NADH  (cytosol)
   Rhea 19661, 19662; KEGG R02703; MetaNetX MNXR101311

35. Mannose-6-phosphate isomerase (MAN6PI), EC 5.3.1.8
   D-Mannose 6-phosphate <=> D-Fructose 6-phosphate  (cytosol)
   Genes: k141_30_100 or k141_30_62
   KEGG R01819; MetaNetX MNXR101382

36. Sorbitol-6-phosphate dehydrogenase (SBTPD), EC 1.1.1.140
   NAD+ + D-Sorbitol 6-phosphate <=> D-Fructose 6-phosphate + H+ + NADH  (cytosol)
   Rhea 19837, 19838; KEGG R05607; MetaNetX MNXR104285

37. 3,5-cyclic-nucleotide phosphodiesterase (CDGUNPD)
   Cyclic diguanosine monophosphate + H2O => 5-Phosphoguanylyl(3->5)guanosine + H+  (cytosol)
   Genes: k141_20_15 or k141_30_331 or k141_30_517
   MetaNetX MNXR96524

38. Cytidine hydrolase (CYTDH), EC 3.2.2.3, 3.2.2.8
   Cytidine + H2O => Cytosine + D-Ribose  (cytosol)
   Genes: k141_23_210
   Rhea 27958, 27959; KEGG R02137; MetaNetX MNXR97040

39. Diacetylchitobiose-6-phosphate hydrolase (DC6PH)
   Diacetylchitobiose-6-phosphate + H2O => N-Acetyl-D-glucosamine 6-phosphate + N-Acetyl-D-glucosamine  (cytosol)
   MetaNetX MNXR96671

40. 2,5-diketo-D-gluconate reductase (DKGLCNR1)
   2,5-diketo-D-gluconate + H+ + NADPH => 2-Dehydro-L-gulonate + NADP+  (cytosol)
   Genes: k141_20_17 or k141_23_199
   MetaNetX MNXR97489

41. 2-dehydro-L-gulonate reductase (NADH) (2DGULRx)
   2-Dehydro-L-gulonate + H+ + NADH => L-Idonate + NAD+  (cytosol)
   Genes: k141_25_10
   MetaNetX MNXR94787

42. L-idonate 5-dehydrogenase (IDOND), EC 1.1.1.264, 1.1.1.366
   5-Dehydro-D-gluconate + H+ + NADH <=> L-Idonate + NAD+  (cytosol)
   Rhea 21172, 21173; KEGG R05683; MetaNetX MNXR100801

43. 2-dehydro-L-gulonate reductase (NADPH) (2DGULRy)
   2-Dehydro-L-gulonate + H+ + NADPH => L-Idonate + NADP+  (cytosol)
   Genes: k141_25_10
   MetaNetX MNXR94788

44. 2,5-diketo-D-gluconate reductase (NADH) (DKGLCNR2x)
   2,5-diketo-D-gluconate + H+ + NADH => 5-Dehydro-D-gluconate + NAD+  (cytosol)
   Genes: k141_25_10
   Rhea 30103, 30104; MetaNetX MNXR97490

45. 5-dehydro-D-gluconate reductase (5DGLCNR), EC 1.1.1.69
   5-Dehydro-D-gluconate + H+ + NADPH => D-Gluconate + NADP+  (cytosol)
   Genes: k141_30_258
   Rhea 23936, 23937; KEGG R01740; MetaNetX MNXR95065

46. 2,5-diketo-D-gluconate reductase (NADPH) (DKGLCNR2y), EC 1.1.1.215
   2,5-diketo-D-gluconate + H+ + NADPH => 5-Dehydro-D-gluconate + NADP+  (cytosol)
   Genes: k141_25_10
   Rhea 27634, 27635; KEGG R08879; MetaNetX MNXR97491

47. Deoxyribokinase (DRBK), EC 2.7.1.15
   ATP + Deoxyribose => 2-Deoxy-D-ribose 5-phosphate + ADP + H+  (cytosol)
   Genes: k141_20_92
   KEGG R02750; MetaNetX MNXR97781

48. Deoxyribose-phosphate aldolase (DRPA), EC 4.1.2.4
   2-Deoxy-D-ribose 5-phosphate => Acetaldehyde + Glyceraldehyde 3-phosphate  (cytosol)
   Rhea 12821, 12822; KEGG R01066; MetaNetX MNXR97787

49. D-fructose 1-phosphate phosphatase (F1PP)
   D-Fructose 1-phosphate + H2O => D-Fructose + Phosphate  (cytosol)
   Genes: k141_15_26 or k141_28_54

50. L-fuculose 1-phosphate aldolase (FCLPA), EC 4.1.2.17
   L-Fuculose 1-phosphate <=> Dihydroxyacetone phosphate + L-Lactaldehyde  (cytosol)
   Genes: k141_20_30
   Rhea 12933, 12934; KEGG R02262; MetaNetX MNXR99470

51. Alkaline phosphatase (ALKP), EC 3.1.3.1, 3.1.3.2
   Dihydroxyacetone phosphate + H2O => Dihydroxyacetone + Phosphate  (cytosol)
   Genes: k141_28_54
   Rhea 51728, 51729; KEGG R01010; MetaNetX MNXR95764

52. Dihydroxyacetone phosphotransferase (DHAPT), EC 2.7.1.121
   Dihydroxyacetone + Phosphoenolpyruvate => Dihydroxyacetone phosphate + Pyruvate  (cytosol)
   Genes: k141_0_181
   Rhea 18381, 18382; KEGG R01012; MetaNetX MNXR97364

53. Glycerol-3-phosphate dehydrogenase (NADP) (G3PD2), EC 1.1.1.94
   Glycerol 3-phosphate + NADP+ <=> Dihydroxyacetone phosphate + H+ + NADPH  (cytosol)
   Genes: k141_0_200
   Rhea 11096, 11097; KEGG R00844; MetaNetX MNXR99877

54. Beta-fructofuranosidase (FFSD), EC 3.2.1.26
   H2O + Sucrose 6-phosphate => D-Fructose + D-Glucose 6-phosphate  (cytosol)
   Genes: k141_23_207
   KEGG R03921; MetaNetX MNXR99590

55. Glycerol-3-phosphatase (G3PT), EC 3.1.3.2, 3.1.3.21
   Glycerol 3-phosphate + H2O => Glycerol + Phosphate  (cytosol)
   Genes: k141_30_461
   KEGG R00841; MetaNetX MNXR99894

56. A-galactosidase (melibiose) (GALS3), EC 3.2.1.22
   H2O + Melibiose => D-Galactose + D-Glucose  (cytosol)
   Genes: k141_12_12 or k141_27_8
   MetaNetX MNXR138470

57. Galactokinase (GALKr), EC 2.7.1.6
   ATP + D-Galactose <=> ADP + Alpha-D-Galactose 1-phosphate + H+  (cytosol)
   Genes: k141_2_35
   Rhea 13553, 13554; KEGG R01092; MetaNetX MNXR99985

58. UDPglucose--hexose-1-phosphate uridylyltransferase (UGLT), EC 2.7.7.12
   Alpha-D-Galactose 1-phosphate + UDPglucose <=> D-Glucose 1-phosphate + UDPgalactose  (cytosol)
   Genes: k141_2_36
   Rhea 13989, 13990; KEGG R00955; MetaNetX MNXR143436

59. Maltodextrin phosphorylase (maltopentaose) (MLTP1), EC 2.4.1.1
   Maltopentaose + Phosphate <=> D-Glucose 1-phosphate + Maltotetraose  (cytosol)
   Genes: k141_0_40
   Rhea 29647, 29648; MetaNetX MNXR101632

60. Maltodextrin phosphorylase (maltohexaose) (MLTP2), EC 2.4.1.1
   Maltohexaose + Phosphate <=> D-Glucose 1-phosphate + Maltopentaose  (cytosol)
   Genes: k141_0_40
   Rhea 29683, 29684; MetaNetX MNXR101633

61. Maltodextrin phosphorylase (maltoheptaose) (MLTP3), EC 2.4.1.1
   Maltoheptaose + Phosphate <=> D-Glucose 1-phosphate + Maltohexaose  (cytosol)
   Genes: k141_0_40
   MetaNetX MNXR101634

62. Amylomaltase (maltohexaose) (AMALT4), EC 2.4.1.25
   Maltose + Maltohexaose => D-Glucose + Maltoheptaose  (cytosol)
   Genes: k141_12_11 or k141_8_12
   MetaNetX MNXR95803

63. Maltodextrin glucosidase (maltoheptaose) (MLTG5), EC 3.2.1.20
   H2O + Maltoheptaose => D-Glucose + Maltohexaose  (cytosol)
   Genes: k141_12_12 or k141_27_3
   MetaNetX MNXR101623

64. Maltodextrin glucosidase (maltohexaose) (MLTG4), EC 3.2.1.20
   H2O + Maltohexaose => D-Glucose + Maltopentaose  (cytosol)
   Genes: k141_12_12 or k141_27_3
   MetaNetX MNXR101622

65. Amylomaltase (maltopentaose) (AMALT3), EC 2.4.1.25
   Maltose + Maltopentaose => D-Glucose + Maltohexaose  (cytosol)
   Genes: k141_12_11 or k141_8_12
   MetaNetX MNXR95802

66. Maltodextrin glucosidase (maltopentaose) (MLTG3), EC 3.2.1.20, 3.2.1.74
   H2O + Maltopentaose => D-Glucose + Maltotetraose  (cytosol)
   Genes: k141_12_12 or k141_27_3
   MetaNetX MNXR101621

67. Amylomaltase (maltotetraose) (AMALT2), EC 2.4.1.25
   Maltose + Maltotetraose => D-Glucose + Maltopentaose  (cytosol)
   Genes: k141_12_11 or k141_8_12
   MetaNetX MNXR95801

68. Maltodextrin glucosidase (maltotetraose) (MLTG2)
   H2O + Maltotetraose => D-Glucose + Maltotriose  (cytosol)
   Genes: k141_12_12 or k141_27_3
   MetaNetX MNXR101620

69. Amylomaltase (maltotriose) (AMALT1), EC 2.4.1.25
   Maltose + Maltotriose => D-Glucose + Maltotetraose  (cytosol)
   Genes: k141_12_11 or k141_8_12
   MetaNetX MNXR95800

70. Maltodextrin glucosidase (maltotriose) (MLTG1), EC 3.2.1.20
   H2O + Maltotriose => D-Glucose + Maltose  (cytosol)
   Genes: k141_12_12 or k141_27_3 or k141_27_38
   MetaNetX MNXR101619

71. Maltose trehalose isomerase (MTI), EC 5.4.99.16
   Trehalose <=> Maltose  (cytosol)
   Genes: k141_12_10 or k141_12_12 or k141_27_3
   Rhea 15145, 15146; KEGG R01557, R06218; MetaNetX MNXR101757

72. UDPglucose 4-epimerase (UDPG4E), EC 5.1.3.2
   UDPglucose <=> UDPgalactose  (cytosol)
   Genes: k141_18_2 or k141_30_528
   Rhea 22168, 22169; KEGG R00291; MetaNetX MNXR143428

73. Galactitol-1-phosphate dehydrogenase (GLTPD), EC 1.1.1.251
   Galactitol 1-phosphate + NAD+ <=> H+ + NADH + D-Tagatose 6-phosphate  (cytosol)
   KEGG R05571; MetaNetX MNXR100275

74. Hydroxypyruvate reductase (NADH) (HPYRRx), EC 1.1.1.26, 1.1.1.29, 1.1.1.81
   H+ + Hydroxypyruvate + NADH => (R)-Glycerate + NAD+  (cytosol)
   Genes: k141_23_146 or k141_23_151 or k141_25_10
   Rhea 17905, 17906; KEGG R01388; MetaNetX MNXR100325

75. Hydroxypyruvate reductase (NADPH) (HPYRRy), EC 1.1.1.79, 1.1.1.81
   H+ + Hydroxypyruvate + NADPH => (R)-Glycerate + NADP+  (cytosol)
   Genes: k141_23_146 or k141_25_10
   Rhea 18657, 18658; KEGG R01392; MetaNetX MNXR100336

76. Myo-Inositol:oxygen oxidoreductase (INOSTO), EC 1.13.99.1
   Myo-Inositol + O2 <=> D-Glucuronate + H2O + H+  (cytosol)
   Rhea 23696, 23697; KEGG R01184; MetaNetX MNXR100839

77. B-galactosidase (LACZ), EC 3.2.1.108, 3.2.1.23
   H2O + Lactose => D-Galactose + D-Glucose  (cytosol)
   Genes: k141_24_21 or k141_24_4 or k141_27_14 or k141_27_41 or k141_27_45
   Rhea 10076, 10077; KEGG R01100, R06114; MetaNetX MNXR101000

78. B-galactosidase (LACZpp), EC 3.2.1.108, 3.2.1.23
   H2O + Lactose => D-Galactose + D-Glucose  (periplasm)
   Genes: k141_24_10
   Rhea 10076, 10077; KEGG R01100, R06114; MetaNetX MNXR101000

79. Malate decarboxylating oxidoreductase (decarboxylating) (MALDDH), EC 1.1.1.83
   D-Malate + NAD+ => CO2 + NADH + Pyruvate  (cytosol)
   Genes: k141_13_6
   Rhea 18365, 18366; KEGG R00215; MetaNetX MNXR101339

80. 3-Methylbutanoyl-CoA:(acceptor) 2,3-oxidoreductase (MBCOAi), EC 1.3.8.4, 1.3.8.7, 1.3.99.10
   FAD + Isovaleryl-CoA <=> 3-Methylbut-2-enoyl-CoA + FADH2  (cytosol)
   Rhea 12276, 12277; KEGG R04095; MetaNetX MNXR95318

81. 2-methylcitrate dehydratase (MCITD), EC 4.2.1.79
   2-Methylcitrate => Cis-2-Methylaconitate + H2O  (cytosol)
   Rhea 17725, 17726; KEGG R04424; MetaNetX MNXR101413

82. 2-methylisocitrate dehydratase (MICITDr), EC 4.2.1.99
   Cis-2-Methylaconitate + H2O <=> Methylisocitrate  (cytosol)
   Genes: k141_23_85
   Rhea 17941, 17942; KEGG R04425; MetaNetX MNXR101580

83. Methylmalonyl-CoA decarboxylase (MMCD), EC 4.1.1.41, 4.1.1.9
   H+ + (S)-Methylmalonyl-CoA => CO2 + Propanoyl-CoA  (cytosol)
   Genes: k141_0_267
   Rhea 21396, 21397; KEGG R00923; MetaNetX MNXR101656

84. Phosphate acetyltransferase (PTA2), EC 2.3.1.222, 2.3.1.8
   Phosphate + Propanoyl-CoA => CoA + Propanoyl phosphate  (cytosol)
   Genes: k141_30_129
   Rhea 28046, 28047; KEGG R00921; MetaNetX MNXR102416

85. Propionate kinase (PPAKr), EC 2.7.2.15
   ADP + Propanoyl phosphate <=> ATP + Propionate (n-C3:0)  (cytosol)
   Genes: k141_30_128
   MetaNetX MNXR95897

86. 2-Oxobutanoate formate lyase (OBTFL), EC 2.3.1.54
   2-Oxobutanoate + CoA => Formate + Propanoyl-CoA  (cytosol)
   Genes: k141_15_22 or k141_24_25 or (k141_15_21 and k141_15_22)
   Rhea 28054, 28055; KEGG R06987; MetaNetX MNXR102135

87. Phosphoglycolate phosphatase (PGLYCP), EC 3.1.3.18
   2-Phosphoglycolate + H2O => Glycolate + Phosphate  (cytosol)
   Genes: k141_12_34
   Rhea 14369, 14370; KEGG R01334; MetaNetX MNXR102543

88. Phosphomannomutase (PMANM), EC 5.4.2.8
   D-Mannose 1-phosphate <=> D-Mannose 6-phosphate  (cytosol)
   Genes: k141_2_5 or k141_30_100 or k141_8_67
   Rhea 11140, 11141; KEGG R01818; MetaNetX MNXR101729

89. Mannose 6-phosphate phosphatase (MN6PP)
   H2O + D-Mannose 6-phosphate => D-Mannose + Phosphate  (cytosol)
   Genes: k141_15_26 or k141_30_461
   Rhea 28554, 28555; MetaNetX MNXR101671

90. Propane-1,2-diol:NADP+ 1-oxidoreductase (PPDOy), EC 1.1.1
   H+ + D-Lactaldehyde + NADPH => (R)-Propane-1,2-diol + NADP+  (cytosol)
   Genes: k141_20_17 or k141_23_199
   MetaNetX MNXR103108

91. Ribulose-5-Phosphate Phosphatase (RU5PP)
   H2O + D-Ribulose 5-phosphate => Phosphate + D-Ribulose  (cytosol)
   Genes: k141_28_54

92. Sucrose hydrolyzing enzyme (SUCR), EC 2.4.1.10, 2.4.1.4, 2.4.1.9, 3.2.1.10, 3.2.1.20, 3.2.1.26, 3.2.1.48
   H2O + Sucrose => D-Fructose + D-Glucose  (cytosol)
   Genes: k141_23_207 or k141_27_3
   KEGG R00801, R06087; MetaNetX MNXR104638

93. Trehalose-6-phosphate hydrolase (TRE6PH), EC 3.2.1.122, 3.2.1.93
   H2O + Alpha,alpha'-Trehalose 6-phosphate => D-Glucose 6-phosphate + D-Glucose  (cytosol)
   Genes: k141_27_3
   Rhea 23008, 23009; KEGG R00837, R06113; MetaNetX MNXR104925

94. Uridine hydrolase (URIH), EC 3.2.2.3
   H2O + Uridine => D-Ribose + Uracil  (cytosol)
   Genes: k141_23_210
   Rhea 15577, 15578; KEGG R01080; MetaNetX MNXR105161

95. Xylose isomerase (XYLI1), EC 5.3.1.5
   D-Xylose <=> D-Xylulose  (cytosol)
   Genes: k141_30_497
   Rhea 22816, 22817; KEGG R01432; MetaNetX MNXR105253

96. Xylulokinase (XYLK), EC 2.7.1.17
   ATP + D-Xylulose => ADP + H+ + D-Xylulose 5-phosphate  (cytosol)
   Genes: k141_20_31 or k141_30_487
   Rhea 10964, 10965; KEGG R01639; MetaNetX MNXR105255